One subsystem of Path2Models BMID000000141727, a genome-scale metabolic model of Escherichia coli O6:H1 (strain CFT073 / ATCC 700928 / UPEC): 6 reactions and 3 genes.
The model assigns no subsystems; reactions are grouped by the KEGG pathway of their KEGG reaction, so a group may be only a fragment of its pathway. Arrows are two-way because the pipeline did not curate directions.

1. dienelactone hydrolase, EC 3.1.1.45
   H2O + 3-Chloro-2-methyldienelactone ⇌ H(+) + 3-chloro-2-methyl-maleylacetate  (intracellular)
   Genes: c3736 or c4771

2. dienelactone hydrolase, EC 3.1.1.-, 3.1.1.45
   H2O + 2-chloro-5-methyl-dienelactone ⇌ H(+) + 2-chloro-5-methyl-maleylacetate  (intracellular)
   Genes: c3736 or c4771

3. Toluene,NADPH:oxogen oxidoreductase (3-hydroxylating), EC 1.14.13.-
   H2O + 3-phenylphenol + NADP(+) ⇌ H(+) + dioxygen + NADPH + toluene  (intracellular)
   Genes: c0816

4. toluene-4-sulfonate,NADH:oxygen oxidoreductase (3,4-hydroxylating, sulfite-forming), EC 1.14.12.-
   H(+) + NADH(2-) + dioxygen + toluene-4-sulfonate ⇌ NAD(+) + HSO(3)(-) + 4-methylcatechol  (intracellular)

5. Benzylsuccinate fumarate-lyase, EC 4.1.99.11
   toluene + fumarate(2-) ⇌ 2-benzylsuccinate(2-)  (intracellular)

6. R05599, EC 4.2.1.-
   H2O + (E)-2-benzylidenesuccinyl-CoA(5-) ⇌ 2-carboxymethyl-3-hydroxyphenylpropionyl-CoA  (intracellular)

Subsystem: Toluene degradation